One subsystem of model_modified (SysBioChalmers/EnzymeConstrained_humanModels), a genome-scale metabolic model of Homo sapiens: 9 reactions and 3 genes.

reaction | equation | compartment | EC | gene rule | PMID
3- (4-Hydroxyphenyl-)Lactate Formation | 4-hydroxyphenylpyruvate + H+ + NADH => NAD+ + 4-hydroxyphenyllactate | mitochondria | 1.1.1.222, 1.1.1.237 | - | 11583838, 12232327
4-Hydroxycinnamate Formation | 4-hydroxyphenyllactate => H2O + 4-coumarate | mitochondria | 4.2.1.- | - | 11583838, 12232327
P-Coumaroyl Coenzyme A Formation | ATP + CoA + 4-coumarate => AMP + PPi + 4-coumaroyl-CoA | mitochondria | 6.2.1.12 | - | 11583838, 12232327
4-Hydroxybenzoyl Coenzyme A Formation | CoA + H2O + NAD+ + 4-coumaroyl-CoA => acetyl-CoA + H+ + NADH + 4-hydroxybenzoyl-CoA | mitochondria | - | - | 11583838, 12232327
4-Hydroxybenzoate Formation | H2O + 4-hydroxybenzoyl-CoA => 4-hydroxybenzoate + CoA + H+ | mitochondria | 3.1.2.23 | - | 11583838, 12232327
Ubiquinone Biosynthesis Monooxgenase Coq6 | 2-methoxy-6-(all-trans-decaprenyl)phenol + O2 => H2O + 2-Decaprenyl-6-Methoxy-1,4-Benzoquinone | mitochondria | - | COQ6 | 11051212, 1965190, 7380842
Ubiquinone Biosynthesis Methyltransferase Coq5 | SAM + 2-Decaprenyl-6-Methoxy-1,4-Benzoquinone => H+ + SAH + 2-Decaprenyl-6-Methoxy-3-Methyl-1,4-Benzoquinone | mitochondria | - | - | 10777520, 1965190, 7380842
Ubiquinone Biosynthesis Coq7 | H+ + NADPH + O2 + 2-Decaprenyl-6-Methoxy-3-Methyl-1,4-Benzoquinone => H2O + NADP+ + 2-Decaprenyl-5-Hydroxy-6-Methoxy-3-Methyl-1,4-Benzoquinone | mitochondria | 3.1.1.1 | COQ7 | 11051212, 1965190, 7380842
Methyltransferase Coq3 | SAM + 2-Decaprenyl-5-Hydroxy-6-Methoxy-3-Methyl-1,4-Benzoquinone => H+ + SAH + ubiquinone | mitochondria | - | COQ3 | 10777520, 11051212, 1965190, 7380842

Subsystem: Ubiquinone synthesis